Cardiolipin Biosynthesis CL(22:5(7Z,10Z,13Z,16Z,19Z)/22:6(4Z,7Z,10Z,13Z,16Z,19Z)/22:5(4Z,7Z,10Z,13Z,16Z)/22:5(4Z,7Z,10Z,13Z,16Z)) (SMP0344760)

Organism: Mus musculus
Category: Metabolite Pathway / Metabolic

Reactions among these elements:
1. Dihydroxyacetone phosphate + NADH => Glycerol 3-phosphate + NAD; catalysed by Glycerol-3-phosphate dehydrogenase [NAD(+)], cytoplasmic (Gpd1)
2. Clupanodonoyl-CoA + Glycerol 3-phosphate => Coenzyme A + LysoPA(22:5(7Z,10Z,13Z,16Z,19Z)/0:0); catalysed by Glycerol-3-phosphate acyltransferase (Gpam)
3. LysoPA(22:5(7Z,10Z,13Z,16Z,19Z)/0:0) + Docosahexaenoyl-CoA => PA(22:5(7Z,10Z,13Z,16Z,19Z)/22:6(4Z,7Z,10Z,13Z,16Z,19Z)) + Coenzyme A; catalysed by 1-Acyl-sn-glycerol-3-phosphate acyltransferase epsilon (Agpat5)
4. Cytidine triphosphate + PA(22:5(7Z,10Z,13Z,16Z,19Z)/22:6(4Z,7Z,10Z,13Z,16Z,19Z)) => Pyrophosphate + CDP-DG(22:5(7Z,10Z,13Z,16Z,19Z)/22:6(4Z,7Z,10Z,13Z,16Z,19Z)); catalysed by Phosphatidate cytidylyltransferase 2 (Cds2)
5. CDP-DG(22:5(7Z,10Z,13Z,16Z,19Z)/22:6(4Z,7Z,10Z,13Z,16Z,19Z)) + Glycerol 3-phosphate => PGP(22:5(7Z,10Z,13Z,16Z,19Z)/22:6(4Z,7Z,10Z,13Z,16Z,19Z)) + Cytidine monophosphate; catalysed by CDP-diacylglycerol--glycerol-3-phosphate 3-phosphatidyltransferase, mitochondrial (Pgs1)

Proteins:
Glycerol-3-phosphate dehydrogenase [NAD(+)], cytoplasmic (Gpd1, P13707); Glycerol-3-phosphate dehydrogenase [NAD(+)], cytoplasmic (Gpd1, Q5DTS5); 1-Acyl-sn-glycerol-3-phosphate acyltransferase epsilon (Agpat5, Q9D1E8); 1-acyl-sn-glycerol-3-phosphate acyltransferase epsilon (Agpat5, Q8CGN6); Phosphatidate cytidylyltransferase 2 (Cds2, Q99L43); Phosphatidate cytidylyltransferase 2 (Cds2, Q6NSU1); CDP-diacylglycerol--glycerol-3-phosphate 3-phosphatidyltransferase, mitochondrial (Pgs1, Q8BHF7); CDP-diacylglycerol--glycerol-3-phosphate 3-phosphatidyltransferase, mitochondrial (Pgs1, Q8R4R7); Phosphatidylglycerophosphatase and protein-tyrosine phosphatase 1 (Ptpmt1, Q66GT5); Phosphatidylglycerophosphatase and protein-tyrosine phosphatase 1 (Ptpmt1, Q9D622); Glycerol-3-phosphate acyltransferase; Cardiolipin synthase

Genes in the diagram:
Gpam, Crls1

Metabolites:
CDP-DG(22:5(4Z,7Z,10Z,13Z,16Z)/22:5(4Z,7Z,10Z,13Z,16Z)); CDP-DG(22:5(7Z,10Z,13Z,16Z,19Z)/22:6(4Z,7Z,10Z,13Z,16Z,19Z)); Clupanodonoyl-CoA; Coenzyme A; Cytidine monophosphate; Cytidine triphosphate; Dihydroxyacetone phosphate; Docosahexaenoyl-CoA; Glycerol 3-phosphate; Hydrogen Ion; LysoPA(22:5(7Z,10Z,13Z,16Z,19Z)/0:0); NAD; NADH; PA(22:5(7Z,10Z,13Z,16Z,19Z)/22:6(4Z,7Z,10Z,13Z,16Z,19Z)); PG(16:0/16:0); PGP(22:5(7Z,10Z,13Z,16Z,19Z)/22:6(4Z,7Z,10Z,13Z,16Z,19Z)); Phosphate; Pyrophosphate; Water

Summary:
Cardiolipin (CL) is an important component of the inner mitochondrial membrane where it constitutes about 20% of the total lipid composition. It is essential for the optimal function of numerous enzymes that are involved in mitochondrial energy metabolism (Wikipedia). Cardiolipin biosynthesis occurs mainly in the mitochondria, but there also exists an alternative synthesis route for CDP-diacylglycerol that takes place in the endoplasmic reticulum. This second route may supplement this pathway. All membrane-localized enzymes are coloured dark green in the image. First, dihydroxyacetone phosphate (or glycerone phosphate) from glycolysis is used by the cytosolic enzyme glycerol-3-phosphate dehydrogenase [NAD(+)] to synthesize sn-glycerol 3-phosphate. Second, the mitochondrial outer membrane enzyme glycerol-3-phosphate acyltransferase esterifies an acyl-group to the sn-1 position of sn-glycerol 3-phosphate to form 1-acyl-sn-glycerol 3-phosphate (lysophosphatidic acid or LPA). Third, the enzyme 1-acyl-sn-glycerol-3-phosphate acyltransferase converts LPA into phosphatidic acid (PA or 1,2-diacyl-sn-glycerol 3-phosphate) by esterifying an acyl-group to the sn-2 position of the glycerol backbone. PA is then transferred to the inner mitochondrial membrane to continue cardiolipin synthesis. Fourth, magnesium-dependent phosphatidate cytidylyltransferase catalyzes the conversion of PA into CDP-diacylglycerol. Fifth, CDP-diacylglycerol--glycerol-3-phosphate 3-phosphatidyltransferase synthesizes phosphatidylglycerophosphate (PGP). Sixth, phosphatidylglycerophosphatase and protein-tyrosine phosphatase dephosphorylates PGP to form phosphatidylglycerol (PG). Last, cardiolipin synthase catalyzes the synthesis of cardiolipin by transferring a phosphatidyl group from a second CDP-diacylglycerol to PG. It requires a divalent metal cation cofactor.

References:
PMID 3027100, PMID 3755721, PMID 3015943, PMID 1721057, PMID 16682971, PMID 16141072